# Metabolic pathways - Pectobacterium parmentieri RNS 08-42-1A (part 6 of 9)
KEGG pathway ppar01100
Organism: Pectobacterium parmentieri RNS 08-42-1A (Prokaryotes > Bacteria > Enterobacteria > Pectobacterium)
Genes are placed on KEGG's reference pathway by orthology. The organism may not use every step.

## Further reactions
  D-Xylulose <=> D-Xylulose 5-phosphate. ATP + D-Xylulose <=> ADP + D-Xylulose 5-phosphate (R01639, EC 2.7.1.17). Catalysed by xylulokinase: A8F97_19265.
  Cob(II)yrinate a,c diamide <=> Adenosyl cobyrinate a,c diamide. 2 ATP + 2 Cob(II)yrinate a,c diamide + [Reduced NADPH---hemoprotein reductase] <=> 2 Triphosphate + 2 Adenosyl cobyrinate a,c diamide + [Oxidized NADPH---hemoprotein reductase] (R12184, EC 2.5.1.17). Catalysed by cob(I)alamin adenosyltransferase: A8F97_07070.
  5-Carboxy-2-pentenoyl-CoA <=> (3S)-3-Hydroxyadipyl-CoA. 5-Carboxy-2-pentenoyl-CoA + H2O <=> (3S)-3-Hydroxyadipyl-CoA (R06942, EC 4.2.1.17). Catalysed by 3-hydroxyacyl-CoA dehydrogenase / enoyl-CoA hydratase / 3-hydroxybutyryl-CoA epimerase: A8F97_11545; 3-hydroxyacyl-CoA dehydrogenase / enoyl-CoA hydratase / 3-hydroxybutyryl-CoA epimerase / enoyl-CoA isomerase: A8F97_20280.
  (3S)-3-Hydroxyadipyl-CoA <=> 3-Oxoadipyl-CoA. (3S)-3-Hydroxyadipyl-CoA + NAD+ <=> 3-Oxoadipyl-CoA + NADH + H+ (R06941, EC 1.1.1.35). Catalysed by 3-hydroxyacyl-CoA dehydrogenase / enoyl-CoA hydratase / 3-hydroxybutyryl-CoA epimerase: A8F97_11545; 3-hydroxyacyl-CoA dehydrogenase / enoyl-CoA hydratase / 3-hydroxybutyryl-CoA epimerase / enoyl-CoA isomerase: A8F97_20280.
  3-Oxoadipyl-CoA <=> Succinyl-CoA. Succinyl-CoA + Acetyl-CoA <=> CoA + 3-Oxoadipyl-CoA (R00829, EC 2.3.1.16). Catalysed by acetyl-CoA acyltransferase: A8F97_11550, fadA.
  Coproporphyrin III <=> Fe-coproporphyrin III. Fe-coproporphyrin III + 2 H+ <=> Coproporphyrin III + Fe2+ (R11329, EC 4.99.1.9). Catalysed by protoporphyrin/coproporphyrin ferrochelatase: A8F97_02500.
  L-Leucine <=> 4-Methyl-2-oxopentanoate. L-Leucine + 2-Oxoglutarate <=> 4-Methyl-2-oxopentanoate + L-Glutamate (R01090, EC 2.6.1.42). Catalysed by branched-chain amino acid aminotransferase: A8F97_20385.
  D-Fructose 6-phosphate <=> D-Mannose 6-phosphate. D-Mannose 6-phosphate <=> D-Fructose 6-phosphate (R00772, EC 5.3.1.8). Catalysed by mannose-6-phosphate isomerase: A8F97_06930.
  Oxaloacetate <=> L-Aspartate. L-Aspartate + 2-Oxoglutarate <=> Oxaloacetate + L-Glutamate (R00355, EC 2.6.1.1). Catalysed by aspartate aminotransferase: A8F97_08580.
  Pyruvate <=> L-Alanine. L-Alanine + 2-Oxoglutarate <=> Pyruvate + L-Glutamate (R00258, EC 2.6.1.2). Catalysed by alanine-synthesizing transaminase: A8F97_11310.
  N-Acetyl-L-citrulline <=> L-Citrulline. N-Acetyl-L-citrulline + H2O <=> Acetate + L-Citrulline (R09107, EC 3.5.1.16). Catalysed by acetylornithine deacetylase: A8F97_20190.
  Anthraniloyl-CoA <=> 2-Methylquinolin-4-ol. Anthraniloyl-CoA + 2 Malonyl-CoA <=> 2-Methylquinolin-4-ol + 3 CO2 + 3 CoA (R12049, EC 2.3.1.-). Catalysed by acyl carrier protein: A8F97_04605, A8F97_18595, A8F97_18600.
  Indoleglycerol phosphate <=> Indole. Indoleglycerol phosphate <=> Indole + D-Glyceraldehyde 3-phosphate (R02340, EC 4.2.1.20). Catalysed by tryptophan synthase alpha chain: A8F97_07125; tryptophan synthase beta chain: A8F97_07120.
  Acetate <=> Acetyl-CoA. ATP + Acetate + CoA <=> AMP + Diphosphate + Acetyl-CoA (R00235, EC 6.2.1.1). Catalysed by acetyl-CoA synthetase: A8F97_14355.
  L-Gulonate <=> L-Gulono-1,4-lactone. L-Gulono-1,4-lactone + H2O <=> L-Gulonate (R02933, EC 3.1.1.17). Catalysed by gluconolactonase: A8F97_22065.
  CO2 <=> Formate. CO2 + Hydrogen <=> Formate (R12754, EC 1.17.98.5). Catalysed by formate dehydrogenase (hydrogenase) / hydrogen-dependent carbon dioxide reductase: A8F97_09870.
  5,10-Methylenetetrahydrofolate <=> 5-Methyltetrahydrofolate. 5-Methyltetrahydrofolate + NAD+ <=> 5,10-Methylenetetrahydrofolate + NADH + H+ (R07168, EC 1.5.1.54). Catalysed by methylenetetrahydrofolate reductase (NADH): A8F97_17460.
  L-4-Hydroxyphenylglycine + L-Arginine + L-Serine <=> Nocardicin G. 5 ATP + 3 L-4-Hydroxyphenylglycine + L-Arginine + L-Serine + H2O <=> 5 AMP + 5 Diphosphate + Nocardicin G + L-4-Hydroxyphenylglycyl-L-arginine (R10880). Catalysed by MbtH protein: A8F97_22820.
  Cadaverine <=> 5-Aminopentanal. Cadaverine + 2-Oxoglutarate <=> 5-Aminopentanal + L-Glutamate (R12214, EC 2.6.1.82). Catalysed by putrescine aminotransferase: A8F97_09730.
  5-Aminopentanal <=> 5-Aminopentanoate. 5-Aminopentanal + NAD+ + H2O <=> 5-Aminopentanoate + NADH + H+ (R12215, EC 1.2.1.19). Catalysed by aminobutyraldehyde dehydrogenase: A8F97_09735.
  Phosphoenolpyruvate <=> 3-Phosphonopyruvate (R00661, EC 5.4.2.9). Catalysed by phosphoenolpyruvate phosphomutase: A8F97_15530.
  3-Phosphonopyruvate <=> Phosphonoacetaldehyde. 3-Phosphonopyruvate <=> Phosphonoacetaldehyde + CO2 (R04053, EC 4.1.1.82). Catalysed by phosphonopyruvate decarboxylase: A8F97_15525.
  Thiamin monophosphate <=> Thiamine. Thiamin monophosphate + H2O <=> Thiamine + Orthophosphate (R02135, EC 3.1.3.1, 3.1.3.100). Catalysed by alkaline phosphatase: A8F97_20915; ribosome biogenesis GTPase / thiamine phosphate phosphatase: A8F97_21840.
  L-Threonine <=> 2-Oxobutanoate. L-Threonine <=> 2-Oxobutanoate + Ammonia (R00996, EC 4.3.1.19). Catalysed by threonine dehydratase: A8F97_09615, A8F97_20395.
  7,8-Dihydroneopterin 3'-triphosphate <=> 6-Pyruvoyltetrahydropterin. 7,8-Dihydroneopterin 3'-triphosphate <=> 6-Pyruvoyltetrahydropterin + Triphosphate (R04286, EC 4.2.3.12). Catalysed by 6-pyruvoyltetrahydropterin/6-carboxytetrahydropterin synthase: A8F97_00950.
  Ammonia <=> L-Glutamine. ATP + L-Glutamate + Ammonia <=> ADP + Orthophosphate + L-Glutamine (R00253, EC 6.3.1.2). Catalysed by glutamine synthetase: A8F97_18935.
  (2R)-3-Sulfolactate <=> 3-Sulfopyruvate. (2R)-3-Sulfolactate + NAD+ <=> 3-Sulfopyruvate + NADH + H+ (R07136, EC 1.1.1.37). Catalysed by malate dehydrogenase: A8F97_15020.
  L-Aspartate 4-semialdehyde <=> L-2,4-Diaminobutanoate. L-Glutamate + L-Aspartate 4-semialdehyde <=> 2-Oxoglutarate + L-2,4-Diaminobutanoate (R06977, EC 2.6.1.76). Catalysed by diaminobutyrate-2-oxoglutarate transaminase: A8F97_06855.
  3-Oxopropanoate <=> Acetyl-CoA. 3-Oxopropanoate + CoA + NAD+ <=> Acetyl-CoA + CO2 + NADH + H+ (R00705, EC 1.2.1.18, 1.2.1.27). Catalysed by malonate-semialdehyde dehydrogenase (acetylating) / methylmalonate-semialdehyde dehydrogenase: A8F97_03655.
  3-Oxopropanoate <=> Acetyl-CoA. 3-Oxopropanoate + CoA + NADP+ <=> Acetyl-CoA + CO2 + NADPH + H+ (R00706, EC 1.2.1.18). Catalysed by malonate-semialdehyde dehydrogenase (acetylating) / methylmalonate-semialdehyde dehydrogenase: A8F97_03655.
  O-Phospho-L-homoserine <=> L-Threonine. O-Phospho-L-homoserine + H2O <=> L-Threonine + Orthophosphate (R01466, EC 4.2.3.1). Catalysed by threonine synthase: A8F97_22190.
  Reduced FMN <=> FMN. Reduced FMN + NAD+ <=> FMN + NADH + H+ (R05705, EC 1.5.1.39, 1.5.1.41). Catalysed by NAD(P)H-flavin reductase: A8F97_20265; FMN reductase [NAD(P)H]: A8F97_16530.
  1-Dephospho-KDO2-lipid A <=> 1-PEtN-KDO2-lipid A. Phosphatidylethanolamine + 1-Dephospho-KDO2-lipid A <=> Diacylglycerol + 1-PEtN-KDO2-lipid A (R12202, EC 2.7.8.43). Catalysed by lipid A ethanolaminephosphotransferase: A8F97_21420.
  Uracil <=> (Z)-3-Ureidoacrylate peracid. Uracil + Reduced FMN + Oxygen <=> (Z)-3-Ureidoacrylate peracid + FMN (R09936, EC 1.14.99.46). Catalysed by flavin reductase: A8F97_06210.
  L-Serine <=> Pyruvate. L-Serine <=> Pyruvate + Ammonia (R00220, EC 4.3.1.17, 4.3.1.19). Catalysed by L-serine dehydratase: A8F97_07510; threonine dehydratase: A8F97_09615, A8F97_20395.
  8-Amino-7-(carboxyamino)nonanoate <=> Dethiobiotin. 8-Amino-7-(carboxyamino)nonanoate + ATP <=> Dethiobiotin + ADP + Orthophosphate (R12934, EC 6.3.3.3). Catalysed by dethiobiotin synthetase: A8F97_03865, A8F97_06900.
  Decaprenol phosphate + UDP-N-acetyl-D-glucosamine <=> GlcNAc-pyrophosphoryldecaprenol. UDP-N-acetyl-D-glucosamine + Decaprenol phosphate <=> UMP + GlcNAc-pyrophosphoryldecaprenol (R12075, EC 2.7.8.35). Catalysed by UDP-GlcNAc:undecaprenyl-phosphate/decaprenyl-phosphate GlcNAc-1-phosphate transferase: A8F97_03510, A8F97_20470.
  1D-myo-Inositol 3-phosphate <=> myo-Inositol. 1D-myo-Inositol 3-phosphate + H2O <=> myo-Inositol + Orthophosphate (R01187, EC 3.1.3.25). Catalysed by myo-inositol-1(or 4)-monophosphatase: A8F97_12650, A8F97_19540.
  L-Arginine <=> Agmatine. L-Arginine <=> Agmatine + CO2 (R00566, EC 4.1.1.19). Catalysed by arginine decarboxylase: A8F97_21990.
  6-Phospho-D-gluconate <=> 2-Dehydro-3-deoxy-6-phospho-D-gluconate. 6-Phospho-D-gluconate <=> 2-Dehydro-3-deoxy-6-phospho-D-gluconate + H2O (R02036, EC 4.2.1.12). Catalysed by phosphogluconate dehydratase: A8F97_04775.
  (S)-Malate <=> Pyruvate + CO2. (S)-Malate + NADP+ <=> Pyruvate + CO2 + NADPH + H+ (R00216, EC 1.1.1.40). Catalysed by malate dehydrogenase (oxaloacetate-decarboxylating)(NADP+): A8F97_13985.
  sn-Glycerol 3-phosphate <=> 1-Acyl-sn-glycerol 3-phosphate. sn-Glycerol 3-phosphate + Acyl-CoA <=> 1-Acyl-sn-glycerol 3-phosphate + CoA (R00851, EC 2.3.1.15). Catalysed by glycerol-3-phosphate O-acyltransferase: A8F97_15305.
  1-Acyl-sn-glycerol 3-phosphate <=> Phosphatidate. Phosphatidate + CoA <=> 1-Acyl-sn-glycerol 3-phosphate + Acyl-CoA (R02241, EC 2.3.1.51). Catalysed by 1-acyl-sn-glycerol-3-phosphate acyltransferase: A8F97_16675.
  (S)-1-Pyrroline-5-carboxylate <=> L-Proline. L-Proline + NAD+ <=> (S)-1-Pyrroline-5-carboxylate + NADH + H+ (R01248, EC 1.5.1.2). Catalysed by pyrroline-5-carboxylate reductase: A8F97_00605.
  1,6-Anhydro-N-acetyl-beta-muramate <=> N-Acetylmuramic acid 6-phosphate. ATP + 1,6-Anhydro-N-acetyl-beta-muramate + H2O <=> ADP + N-Acetylmuramic acid 6-phosphate (R12755, EC 2.7.1.170). Catalysed by anhydro-N-acetylmuramic acid kinase: A8F97_05365.
  Prephenate <=> L-Arogenate. Oxaloacetate + L-Arogenate <=> L-Aspartate + Prephenate (R01731, EC 2.6.1.57). Catalysed by aromatic-amino-acid transaminase: A8F97_00445.
  alpha-D-Glucose 6-phosphate <=> D-Glucose 1-phosphate. D-Glucose 1-phosphate <=> alpha-D-Glucose 6-phosphate (R00959, EC 5.4.2.2). Catalysed by phosphoglucomutase: A8F97_03085.
  L-Ornithine <=> D-Ornithine (R00672, EC 5.1.1.10). Catalysed by amino-acid racemase: A8F97_02850.
  L-Arogenate <=> L-Phenylalanine. L-Arogenate <=> L-Phenylalanine + H2O + CO2 (R00691, EC 4.2.1.51). Catalysed by chorismate mutase / prephenate dehydratase: A8F97_13260.
  N,N'-Diacetyllegionaminate <=> CMP-N,N'-diacetyllegionaminate. CTP + N,N'-Diacetyllegionaminate <=> CMP-N,N'-diacetyllegionaminate + Diphosphate (R10182, EC 2.7.7.82). Catalysed by CMP-N,N'-diacetyllegionaminic acid synthase: A8F97_19530.
  N-Acetyl-D-glucosamine <=> N-Acetyl-D-glucosamine 6-phosphate. ATP + N-Acetyl-D-glucosamine <=> ADP + N-Acetyl-D-glucosamine 6-phosphate (R01201, EC 2.7.1.59). Catalysed by N-acetylglucosamine kinase: A8F97_04730.
  L-Ornithine <=> Putrescine. L-Ornithine <=> Putrescine + CO2 (R00670, EC 4.1.1.17). Catalysed by ornithine decarboxylase: A8F97_01565.
  Nitrite <=> Ammonia. Ammonia + 3 NADP+ + 2 H2O <=> Nitrite + 3 NADPH + 3 H+ (R00789, EC 1.7.1.4). Catalysed by nitrite reductase [NAD(P)H]: A8F97_11055.
  Hexadecanoic acid <=> Palmitoyl-CoA. ATP + Hexadecanoic acid + CoA <=> AMP + Palmitoyl-CoA + Diphosphate (R01280, EC 6.2.1.3). Catalysed by long-chain-fatty-acid---CoA ligase: A8F97_07470, A8F97_22535.
  Ubiquinone + NADH + H+ => Ubiquinol + NAD+. Ubiquinone + NADH + H+ + 4 H+ <=> Ubiquinol + NAD+ + 4 H+ (R11945, EC 7.1.1.2). Catalysed by NADH-quinone oxidoreductase subunit A: A8F97_11300; NADH-quinone oxidoreductase subunit B: A8F97_11295; NADH-quinone oxidoreductase subunit E: A8F97_11285; NADH-quinone oxidoreductase subunit F: A8F97_11280; NADH-quinone oxidoreductase subunit G: A8F97_11275; NADH-quinone oxidoreductase subunit H: A8F97_11270; NADH-quinone oxidoreductase subunit I: A8F97_11265; NADH-quinone oxidoreductase subunit J: A8F97_11260; NADH-quinone oxidoreductase subunit K: A8F97_11255; NADH-quinone oxidoreductase subunit L: A8F97_11250; NADH-quinone oxidoreductase subunit M: A8F97_11245; NADH-quinone oxidoreductase subunit N: A8F97_11240; NADH-quinone oxidoreductase subunit C/D: A8F97_11290.
  D-Ribose 5-phosphate <=> 5-Phospho-alpha-D-ribose 1-diphosphate. ATP + D-Ribose 5-phosphate <=> AMP + 5-Phospho-alpha-D-ribose 1-diphosphate (R01049, EC 2.7.6.1). Catalysed by ribose-phosphate pyrophosphokinase: A8F97_06580.
  2-Oxoadipate <=> Glutaryl-CoA. 2-Oxoadipate + CoA + NAD+ <=> Glutaryl-CoA + CO2 + NADH + H+ (R01933, EC 1.2.1.-). Catalysed by dihydrolipoyl dehydrogenase: A8F97_22735; 2-oxoglutarate dehydrogenase E2 component (dihydrolipoamide succinyltransferase): A8F97_03185.
  6-Deoxy-6-sulfo-D-fructose 1-phosphate <=> (2S)-3-Sulfolactaldehyde. 6-Deoxy-6-sulfo-D-fructose 1-phosphate <=> Glycerone phosphate + (2S)-3-Sulfolactaldehyde (R10760, EC 4.1.2.57). Catalysed by sulfofructosephosphate aldolase: A8F97_07400.
  Malonyl-[acyl-carrier protein] + Hexadecanoyl-[acp] <=> 3-Oxostearoyl-[acp]. Hexadecanoyl-[acp] + Malonyl-[acyl-carrier protein] <=> 3-Oxostearoyl-[acp] + Acyl-carrier protein + CO2 (R07762, EC 2.3.1.179, 2.3.1.41). Catalysed by 3-oxoacyl-[acyl-carrier-protein] synthase I: A8F97_11470, A8F97_18550; 3-oxoacyl-[acyl-carrier-protein] synthase II: A8F97_04610, A8F97_18535.
  3-Oxostearoyl-[acp] <=> (3R)-3-Hydroxyoctadecanoyl-[acyl-carrier protein]. 3-Oxostearoyl-[acp] + NADPH + H+ <=> (3R)-3-Hydroxyoctadecanoyl-[acyl-carrier protein] + NADP+ (R07763, EC 1.1.1.100). Catalysed by 3-oxoacyl-[acyl-carrier protein] reductase: A8F97_00100, fabG, A8F97_18540.
  (3R)-3-Hydroxyoctadecanoyl-[acyl-carrier protein] <=> (2E)-Octadecenoyl-[acp]. (3R)-3-Hydroxyoctadecanoyl-[acyl-carrier protein] <=> (2E)-Octadecenoyl-[acp] + H2O (R07764, EC 2.3.1.-, 4.2.1.-). Catalysed by 3-hydroxyacyl-[acyl-carrier-protein] dehydratase: A8F97_01915.
  (2E)-Octadecenoyl-[acp] <=> Octadecanoyl-[acyl-carrier protein]. (2E)-Octadecenoyl-[acp] + NADH + H+ <=> Octadecanoyl-[acyl-carrier protein] + NAD+ (R07765, EC 1.3.1.9). Catalysed by enoyl-[acyl-carrier protein] reductase I: A8F97_05585.
  Retinol <=> Retinal. Retinol + NAD+ <=> Retinal + NADH + H+ (R02124, EC 1.1.1.1). Catalysed by S-(hydroxymethyl)glutathione dehydrogenase / alcohol dehydrogenase: A8F97_09150; alcohol dehydrogenase, propanol-preferring: A8F97_12425.
  CoA <=> Acyl-carrier protein. CoA + Apo-[acyl-carrier protein] <=> Adenosine 3',5'-bisphosphate + Acyl-carrier protein (R01625, EC 2.7.8.7). Catalysed by holo-[acyl-carrier protein] synthase: acpS (A8F97_12820); enterobactin synthetase component D / holo-[acyl-carrier protein] synthase: A8F97_15595.
  Acyl-carrier protein <=> Pantetheine 4'-phosphate. Acyl-carrier protein + H2O <=> Pantetheine 4'-phosphate + Apo-[acyl-carrier protein] (R01623, EC 3.1.4.14). Catalysed by acyl carrier protein phosphodiesterase: A8F97_02185.
  Pantetheine 4'-phosphate <=> Dephospho-CoA. Dephospho-CoA + H2O <=> Pantetheine 4'-phosphate + AMP (R03036, EC 3.6.1.9). Catalysed by nucleoside triphosphate diphosphatase: A8F97_00890.
  Butanoyl-CoA <=> Acetoacetyl-CoA. Butanoyl-CoA + Acetoacetate <=> Butanoic acid + Acetoacetyl-CoA (R01365, EC 2.8.3.9). Catalysed by acetate CoA/acetoacetate CoA-transferase alpha subunit: A8F97_02805; acetate CoA/acetoacetate CoA-transferase beta subunit: A8F97_02800.
  Acetoacetyl-CoA <=> Acetoacetate. Acetoacetyl-CoA + Acetate <=> Acetoacetate + Acetyl-CoA (R01359, EC 2.8.3.8). Catalysed by acetate CoA/acetoacetate CoA-transferase alpha subunit: A8F97_02805; acetate CoA/acetoacetate CoA-transferase beta subunit: A8F97_02800.
  (S)-3-Hydroxybutanoyl-CoA <=> (R)-3-Hydroxybutanoyl-CoA (R03276, EC 5.1.2.3). Catalysed by 3-hydroxyacyl-CoA dehydrogenase / enoyl-CoA hydratase / 3-hydroxybutyryl-CoA epimerase: A8F97_11545; 3-hydroxyacyl-CoA dehydrogenase / enoyl-CoA hydratase / 3-hydroxybutyryl-CoA epimerase / enoyl-CoA isomerase: A8F97_20280.
  3-Oxopropanoate <=> beta-Alanine. L-Alanine + 3-Oxopropanoate <=> Pyruvate + beta-Alanine (R00907, EC 2.6.1.18). Catalysed by beta-alanine--pyruvate transaminase: A8F97_01310.
  3-Oxopropanoate <=> beta-Alanine. beta-Alanine + 2-Oxoglutarate <=> 3-Oxopropanoate + L-Glutamate (R00908, EC 2.6.1.19). Catalysed by 4-aminobutyrate aminotransferase: A8F97_05920.
  Propanoyl-CoA <=> Propanoyl phosphate. Propanoyl-CoA + Orthophosphate <=> Propanoyl phosphate + CoA (R00921, EC 2.3.1.8). Catalysed by phosphate acetyltransferase: A8F97_11345; putative phosphotransacetylase: A8F97_20975.
  Propanoyl-CoA <=> 2-Methylacetoacetyl-CoA. Propanoyl-CoA + Acetyl-CoA <=> CoA + 2-Methylacetoacetyl-CoA (R00927, EC 2.3.1.16). Catalysed by acetyl-CoA acyltransferase: A8F97_11550, fadA.
  2,5-Dichloro-4-oxohex-2-enedioate <=> 2,5-Dichloro-carboxymethylenebut-2-en-4-olide. 2,5-Dichloro-carboxymethylenebut-2-en-4-olide + H2O <=> 2,5-Dichloro-4-oxohex-2-enedioate (R06835, EC 3.1.1.45). Catalysed by carboxymethylenebutenolidase: A8F97_19685.
  Fumarate <=> L-Aspartate. L-Aspartate <=> Fumarate + Ammonia (R00490, EC 4.3.1.1). Catalysed by aspartate ammonia-lyase: A8F97_15335, A8F97_15980.
  L-Glutamate <=> L-Glutamine. L-Glutamine + H2O <=> L-Glutamate + Ammonia (R00256, EC 6.3.5.5). Catalysed by carbamoyl-phosphate synthase large subunit: A8F97_22285; carbamoyl-phosphate synthase small subunit: A8F97_22280.
  2-Oxoglutaramate <=> 2-Oxoglutarate. 2-Oxoglutaramate + H2O <=> 2-Oxoglutarate + Ammonia (R00269, EC 3.5.1.3). Catalysed by omega-amidase: A8F97_01330.
  L-Glutamate <=> D-Glutamate (R00260, EC 5.1.1.3). Catalysed by glutamate racemase: A8F97_17425.
  2-Oxoglutarate <=> L-Glutamate. 2 L-Glutamate + NADP+ <=> L-Glutamine + 2-Oxoglutarate + NADPH + H+ (R00114, EC 1.4.1.13). Catalysed by glutamate synthase (NADPH) large chain: A8F97_16835; glutamate synthase (NADPH) small chain: A8F97_16840.
  L-Glutamate <=> (S)-1-Pyrroline-5-carboxylate. (S)-1-Pyrroline-5-carboxylate + NAD+ + 2 H2O <=> L-Glutamate + NADH + H+ (R00707, EC 1.2.1.88). Catalysed by RHH-type transcriptional regulator, proline utilization regulon repressor / proline dehydrogenase / delta 1-pyrroline-5-carboxylate dehydrogenase: putA.
  2-Hydroxy-3-oxopropanoate <=> 2-Dehydro-3-deoxy-D-glucarate. 2-Hydroxy-3-oxopropanoate + Pyruvate <=> 2-Dehydro-3-deoxy-D-glucarate (R03277, EC 4.1.2.20). Catalysed by 2-dehydro-3-deoxyglucarate aldolase: A8F97_00860.
  Glyoxylate <=> Glycolate. Glycolate + NADP+ <=> Glyoxylate + NADPH + H+ (R00465, EC 1.1.1.79). Catalysed by glyoxylate/hydroxypyruvate/2-ketogluconate reductase: A8F97_19180.
  (4R)-4-Hydroxy-2-oxoglutarate <=> L-erythro-4-Hydroxyglutamate. L-erythro-4-Hydroxyglutamate + 2-Oxoglutarate <=> (4R)-4-Hydroxy-2-oxoglutarate + L-Glutamate (R05052, EC 2.6.1.1). Catalysed by aspartate aminotransferase: A8F97_08580.
  L-erythro-4-Hydroxyglutamate <=> L-1-Pyrroline-3-hydroxy-5-carboxylate. L-1-Pyrroline-3-hydroxy-5-carboxylate + NAD+ + 2 H2O <=> L-erythro-4-Hydroxyglutamate + NADH + H+ (R04444, EC 1.2.1.88). Catalysed by RHH-type transcriptional regulator, proline utilization regulon repressor / proline dehydrogenase / delta 1-pyrroline-5-carboxylate dehydrogenase: putA.
  L-erythro-4-Hydroxyglutamate <=> L-1-Pyrroline-3-hydroxy-5-carboxylate. L-1-Pyrroline-3-hydroxy-5-carboxylate + NADP+ + 2 H2O <=> L-erythro-4-Hydroxyglutamate + NADPH + H+ (R04445, EC 1.2.1.88). Catalysed by RHH-type transcriptional regulator, proline utilization regulon repressor / proline dehydrogenase / delta 1-pyrroline-5-carboxylate dehydrogenase: putA.
  L-erythro-4-Hydroxyglutamate <=> L-4-Hydroxyglutamate semialdehyde. L-erythro-4-Hydroxyglutamate + NADH + H+ <=> L-4-Hydroxyglutamate semialdehyde + NAD+ + H2O (R05051, EC 1.2.1.88). Catalysed by RHH-type transcriptional regulator, proline utilization regulon repressor / proline dehydrogenase / delta 1-pyrroline-5-carboxylate dehydrogenase: putA.
  (4R)-4-Hydroxy-2-oxoglutarate <=> L-erythro-4-Hydroxyglutamate. D-Aspartate + (4R)-4-Hydroxy-2-oxoglutarate <=> Oxaloacetate + L-erythro-4-Hydroxyglutamate (R05053, EC 2.6.1.21). Catalysed by D-alanine transaminase: A8F97_11850.
  Glycolaldehyde <=> Glycolate. Glycolaldehyde + NAD+ + H2O <=> Glycolate + NADH + H+ (R01333, EC 1.2.1.21). Catalysed by lactaldehyde dehydrogenase / glycolaldehyde dehydrogenase: A8F97_19370.
  Pyridoxine <=> Pyridoxine phosphate. ATP + Pyridoxine <=> ADP + Pyridoxine phosphate (R01909, EC 2.7.1.35). Catalysed by pyridoxine kinase: A8F97_05385.
  Glycine <=> L-2-Amino-3-oxobutanoic acid. Acetyl-CoA + Glycine <=> CoA + L-2-Amino-3-oxobutanoic acid (R00371, EC 2.3.1.29). Catalysed by glycine C-acetyltransferase: A8F97_19605.
  L-Threonine <=> L-2-Amino-3-oxobutanoic acid. L-Threonine + NAD+ <=> L-2-Amino-3-oxobutanoic acid + NADH + H+ (R01465, EC 1.1.1.103). Catalysed by threonine 3-dehydrogenase: A8F97_19610.
  Ammonia <=> Hydroxylamine. Ammonia + NAD+ + H2O <=> Hydroxylamine + NADH + H+ (R00143, EC 1.7.99.1). Catalysed by hydroxylamine reductase: A8F97_08980.
  Carbamoyl phosphate + Oxamate <=> Oxalureate. Carbamoyl phosphate + Oxamate <=> Orthophosphate + Oxalureate (R02937, EC 2.1.3.5). Catalysed by oxamate carbamoyltransferase: A8F97_01260.
  L-Aspartate <=> D-Aspartate (R00491, EC 5.1.1.13). Catalysed by aspartate racemase: A8F97_05280, A8F97_09760, A8F97_09885.
  Pyruvate <=> (S)-Lactate. (S)-Lactate + 2 Ferricytochrome c <=> Pyruvate + 2 Ferrocytochrome c + 2 H+ (R00196, EC 1.1.2.3). Catalysed by L-lactate dehydrogenase (cytochrome): lldD (A8F97_19375).
  Acetate <=> Acetyl adenylate. ATP + Acetate <=> Diphosphate + Acetyl adenylate (R00316, EC 6.2.1.1). Catalysed by acetyl-CoA synthetase: A8F97_14355.
  Acetyl adenylate <=> Acetyl-CoA. Acetyl adenylate + CoA <=> AMP + Acetyl-CoA (R00236, EC 6.2.1.1). Catalysed by acetyl-CoA synthetase: A8F97_14355.
  Acetaldehyde <=> Acetate. Acetaldehyde + NADP+ + H2O <=> Acetate + NADPH + H+ (R00711, EC 1.2.1.-). Catalysed by aldehyde dehydrogenase: A8F97_19255.
  Methylphosphonate <=> alpha-D-Ribose 1-methylphosphonate 5-triphosphate. ATP + Methylphosphonate <=> alpha-D-Ribose 1-methylphosphonate 5-triphosphate + Adenine (R10185, EC 2.7.8.37). Catalysed by alpha-D-ribose 1-methylphosphonate 5-triphosphate synthase subunit PhnL: A8F97_15490; alpha-D-ribose 1-methylphosphonate 5-triphosphate synthase subunit PhnI: A8F97_15505; alpha-D-ribose 1-methylphosphonate 5-triphosphate synthase subunit PhnH: A8F97_15510; alpha-D-ribose 1-methylphosphonate 5-triphosphate synthase subunit PhnG: A8F97_15515.
  alpha-D-Ribose 1-methylphosphonate 5-triphosphate <=> alpha-D-Ribose 1-methylphosphonate 5-phosphate. alpha-D-Ribose 1-methylphosphonate 5-triphosphate + H2O <=> alpha-D-Ribose 1-methylphosphonate 5-phosphate + Diphosphate (R10186, EC 3.6.1.63). Catalysed by alpha-D-ribose 1-methylphosphonate 5-triphosphate diphosphatase: A8F97_15485.
  alpha-D-Ribose 1-methylphosphonate 5-phosphate <=> alpha-D-Ribose 1,2-cyclic phosphate 5-phosphate. alpha-D-Ribose 1-methylphosphonate 5-phosphate + S-Adenosyl-L-methionine + Reduced acceptor <=> alpha-D-Ribose 1,2-cyclic phosphate 5-phosphate + Methane + L-Methionine + 5'-Deoxyadenosine + Acceptor (R10204, EC 4.7.1.1). Catalysed by alpha-D-ribose 1-methylphosphonate 5-phosphate C-P lyase: A8F97_15500.
  alpha-D-Ribose 1,2-cyclic phosphate 5-phosphate <=> D-Ribose 1,5-bisphosphate. alpha-D-Ribose 1,2-cyclic phosphate 5-phosphate + H2O <=> D-Ribose 1,5-bisphosphate (R10205, EC 3.1.4.55). Catalysed by phosphoribosyl 1,2-cyclic phosphate phosphodiesterase: A8F97_15475.
  D-Ribose 1,5-bisphosphate <=> 5-Phospho-alpha-D-ribose 1-diphosphate. D-Ribose 1,5-bisphosphate + ATP <=> 5-Phospho-alpha-D-ribose 1-diphosphate + ADP (R06836, EC 2.7.4.23). Catalysed by ribose 1,5-bisphosphokinase: A8F97_15480.
  Methylglyoxal <=> Pyruvate. Methylglyoxal + NAD+ + H2O <=> Pyruvate + NADH + H+ (R00203, EC 1.2.1.22). Catalysed by lactaldehyde dehydrogenase / glycolaldehyde dehydrogenase: A8F97_19370.
  Acetyl phosphate <=> Acetate. Acetyl phosphate + H2O <=> Acetate + Orthophosphate (R00317, EC 3.6.1.7). Catalysed by acylphosphatase: A8F97_04400.
  Pyruvate <=> Acetyl-CoA. Acetyl-CoA + Formate <=> CoA + Pyruvate (R00212, EC 2.3.1.54). Catalysed by formate C-acetyltransferase: A8F97_08860.
  Pyruvate <=> (R)-Lactate. (R)-Lactate + NAD+ <=> Pyruvate + NADH + H+ (R00704, EC 1.1.1.28). Catalysed by D-lactate dehydrogenase (quinone): A8F97_12295; D-lactate dehydrogenase: A8F97_05710.
  Pyruvate <=> L-Cysteine. L-Cysteine + H2O <=> Hydrogen sulfide + Pyruvate + Ammonia (R00782, EC 4.4.1.13). Catalysed by cysteine-S-conjugate beta-lyase: A8F97_13665, A8F97_16515.
  L-Cystine <=> Thiocysteine. L-Cystine + H2O <=> Pyruvate + Ammonia + Thiocysteine (R02408, EC 4.4.1.13). Catalysed by cysteine-S-conjugate beta-lyase: A8F97_13665, A8F97_16515.
  L-Cysteate <=> 3-Sulfopyruvate. L-Cysteate + 2-Oxoglutarate <=> 3-Sulfopyruvate + L-Glutamate (R02433, EC 2.6.1.1). Catalysed by aspartate aminotransferase: A8F97_08580.
  L-Cysteate <=> Pyruvate. L-Cysteate + H2O <=> Pyruvate + HSO3- + Ammonia (R07634, EC 4.4.1.25). Catalysed by L-cysteate sulfo-lyase: A8F97_09765.
  Pyruvate <=> D-Alanine. D-Alanine + 2-Oxoglutarate <=> Pyruvate + D-Glutamate (R01148, EC 2.6.1.21). Catalysed by D-alanine transaminase: A8F97_11850.
  D-Alanine <=> D-Alanyl-D-alanine. ATP + 2 D-Alanine <=> ADP + Orthophosphate + D-Alanyl-D-alanine (R01150, EC 6.3.2.4). Catalysed by D-alanine-D-alanine ligase: ddl (A8F97_22615).
  D-Alanine <=> O-D-Alanyl-poly(ribitol phosphate). ATP + D-Alanine + Poly(ribitol phosphate) <=> AMP + Diphosphate + O-D-Alanyl-poly(ribitol phosphate) (R02718, EC 6.1.1.13). Catalysed by D-alanine--poly(phosphoribitol) ligase subunit 1: A8F97_12055; D-alanine--poly(phosphoribitol) ligase subunit 2: A8F97_12050.
  Pyruvate <=> D-Alanine. D-Amino acid + Pyruvate <=> 2-Oxo acid + D-Alanine (R01344, EC 2.6.1.21). Catalysed by D-alanine transaminase: A8F97_11850.
  Pyruvate <=> Mercaptopyruvate. Mercaptopyruvate + Thioredoxin <=> Hydrogen sulfide + Pyruvate + Thioredoxin disulfide (R03105, EC 2.8.1.2). Catalysed by thiosulfate/3-mercaptopyruvate sulfurtransferase: A8F97_12590, A8F97_13695.
  L-Cysteine <=> D-Cysteine (R00903, EC 5.1.1.10). Catalysed by amino-acid racemase: A8F97_02850.
  3-Sulfinylpyruvate <=> 3-Sulfino-L-alanine. 3-Sulfino-L-alanine + 2-Oxoglutarate <=> 3-Sulfinylpyruvate + L-Glutamate (R02619, EC 2.6.1.1). Catalysed by aspartate aminotransferase: A8F97_08580.
  L-Cysteine + [Enzyme]-cysteine <=> [Enzyme]-S-sulfanylcysteine. [Enzyme]-cysteine + L-Cysteine <=> [Enzyme]-S-sulfanylcysteine + L-Alanine (R07460, EC 2.8.1.7). Catalysed by cysteine desulfurase: A8F97_12635.
  2-Hydroxyethanesulfonate <=> Acetaldehyde. 2-Hydroxyethanesulfonate <=> Acetaldehyde + Sulfite (R12763, EC 4.4.1.38). Catalysed by isethionate sulfite-lyase: A8F97_01320; isethionate sulfite-lyase activating enzyme: A8F97_01325.
  Pyruvate <=> (R)-Lactate. (R)-Lactate + Quinone <=> Pyruvate + Hydroquinone (R11591, EC 1.1.5.12). Catalysed by D-lactate dehydrogenase (quinone): A8F97_12295.
  Mercaptopyruvate <=> L-Cysteine. L-Cysteine + 2-Oxoglutarate <=> Mercaptopyruvate + Glutamate (R00896, EC 2.6.1.1). Catalysed by aspartate aminotransferase: A8F97_08580.
  Methylglyoxal <=> Hydroxyacetone. Methylglyoxal + NADPH + H+ <=> Hydroxyacetone + NADP+ (R02528, EC 1.1.1.-). Catalysed by NADP-dependent alcohol dehydrogenase: A8F97_16535.
  Phosphoenolpyruvate <=> Pyruvate. Nucleoside triphosphate + Pyruvate <=> NDP + Phosphoenolpyruvate (R02320, EC 2.7.1.40). Catalysed by pyruvate kinase: A8F97_00535, A8F97_04910, A8F97_08295.
  Oxaloacetate <=> L-Aspartate. L-Aspartate + H2O + Oxygen <=> Oxaloacetate + Ammonia + Hydrogen peroxide (R00357, EC 1.4.3.16). Catalysed by L-aspartate oxidase: A8F97_12875.
  Glyoxylate <=> Glycolate. Glycolate + NAD+ <=> Glyoxylate + NADH + H+ (R00717, EC 1.1.1.29). Catalysed by glycerate dehydrogenase: A8F97_09185.
  2-Oxoglutarate <=> Succinyl-CoA. 2-Oxoglutarate + CoA + NAD+ <=> Succinyl-CoA + CO2 + NADH + H+ (R08549, EC 1.2.1.105). Catalysed by 2-oxoglutarate dehydrogenase E1 component: A8F97_03180; dihydrolipoyl dehydrogenase: A8F97_22735; 2-oxoglutarate dehydrogenase E2 component (dihydrolipoamide succinyltransferase): A8F97_03185.
  L-Glutamine <=> D-Glutamine (R00579, EC 5.1.1.10). Catalysed by amino-acid racemase: A8F97_02850.
  Long-chain acyl-[acyl-carrier protein] <=> 5'-Methylthioadenosine. Acyl-[acyl-carrier protein] + S-Adenosyl-L-methionine <=> Acyl-carrier protein + 5'-Methylthioadenosine + N-Acyl-L-homoserine lactone (R08940, EC 2.3.1.184). Catalysed by acyl homoserine lactone synthase: A8F97_19305.
  2-Methylprop-2-enoyl-CoA <=> (S)-3-Hydroxyisobutyryl-CoA. 2-Methylprop-2-enoyl-CoA + H2O <=> (S)-3-Hydroxyisobutyryl-CoA (R04224, EC 4.2.1.17). Catalysed by 3-hydroxyacyl-CoA dehydrogenase / enoyl-CoA hydratase / 3-hydroxybutyryl-CoA epimerase: A8F97_11545; 3-hydroxyacyl-CoA dehydrogenase / enoyl-CoA hydratase / 3-hydroxybutyryl-CoA epimerase / enoyl-CoA isomerase: A8F97_20280.
